L-lysine biosynthesis II in Pseudocoprococcus catus
Subsystem of Generated by homology with MetaCyc database (JunGeng/Microbiota-D3), a genome-scale metabolic model of Pseudocoprococcus catus. It holds 6 reactions and 7 genes.

1. 4-hydroxy-tetrahydrodipicolinate synthase (DIHYDRODIPICSYN-RXN), EC 4.3.3.7
   L-aspartate 4-semialdehyde + pyruvate → (2S,4S)-4-hydroxy-2,3,4,5-tetrahydrodipicolinate + H+ + H2O  (system)
   Genes: WP_015512917.1 or WP_015515420.1
   Evidence: PMID 20503968
   KEGG R10147, R02292

2. 4-hydroxy-tetrahydrodipicolinate reductase (RXN-14014), EC 1.17.1.8
   (2S,4S)-4-hydroxy-2,3,4,5-tetrahydrodipicolinate + NADH-P-OR-NOP + H+ → (S)-2,3,4,5-tetrahydrodipicolinate + NAD(P)+ + H2O  (system)
   Genes: WP_117527550.1
   Evidence: PMID 4378965
   Rhea 35333; KEGG R04199, R04198

3. diaminopimelate epimerase (DIAMINOPIMEPIM-RXN), EC 5.1.1.7
   L,L-diaminopimelate ⇌ meso-diaminopimelate  (system)
   Genes: WP_117528902.1
   Rhea 15396; KEGG R02735

4. diaminopimelate decarboxylase (DIAMINOPIMDECARB-RXN), EC 4.1.1.20
   meso-diaminopimelate + H+ → CO2 + L-lysine  (system)
   Genes: WP_015514701.1
   Rhea 15102; KEGG R00451

5. aspartate kinase;aspartokinase (ASPARTATEKIN-RXN), EC 2.7.2.4
   ATP + L-aspartate → ADP + L-aspartyl-4-phosphate  (system)
   Genes: WP_015513201.1
   Rhea 23779; KEGG R00480

6. aspartate semialdehyde dehydrogenase;aspartate-beta-semialdehyde dehydrogenase;aspartate-semialdehyde dehydrogenase (ASPARTATE-SEMIALDEHYDE-DEHYDROGENASE-RXN), EC 1.2.1.11
   L-aspartate 4-semialdehyde + NADP+ + phosphate ⇌ L-aspartyl-4-phosphate + NADPH + H+  (system)
   Genes: WP_117527262.1
   Rhea 24287; KEGG R02291

Genes: WP_015512917.1, WP_015515420.1, WP_117528902.1, WP_015514701.1, WP_117527550.1, WP_015513201.1, WP_117527262.1